A KEGG organism pathway
Organism: Bacillus anthracis A16R (Prokaryotes > Bacteria > Bacilli > Bacillus)
Derived from the reference map by orthology, which does not show that the pathway is active here.

Reaction sequence 1:
1) L-Aspartate => 4-Phospho-L-aspartate. ATP + L-Aspartate <=> ADP + 4-Phospho-L-aspartate (R00480, EC 2.7.2.4). Catalysed by aspartate kinase: A16R_18690, A16R_39890.
2) 4-Phospho-L-aspartate => L-Aspartate 4-semialdehyde. L-Aspartate 4-semialdehyde + Orthophosphate + NADP+ <=> 4-Phospho-L-aspartate + NADPH + H+ (R02291, EC 1.2.1.11). Catalysed by aspartate-semialdehyde dehydrogenase: A16R_39900, A16R_24950.
3) L-Aspartate 4-semialdehyde => (2S,4S)-4-Hydroxy-2,3,4,5-tetrahydrodipicolinate. L-Aspartate 4-semialdehyde + Pyruvate <=> (2S,4S)-4-Hydroxy-2,3,4,5-tetrahydrodipicolinate + H2O (R10147, EC 4.3.3.7). Catalysed by 4-hydroxy-tetrahydrodipicolinate synthase: A16R_39880, A16R_29080.
4) (2S,4S)-4-Hydroxy-2,3,4,5-tetrahydrodipicolinate => 2,3,4,5-Tetrahydrodipicolinate. 2,3,4,5-Tetrahydrodipicolinate + NAD+ + H2O <=> (2S,4S)-4-Hydroxy-2,3,4,5-tetrahydrodipicolinate + NADH + H+ (R04198, EC 1.17.1.8). Catalysed by 4-hydroxy-tetrahydrodipicolinate reductase: A16R_16150. Alternatively: 2,3,4,5-Tetrahydrodipicolinate + NADP+ + H2O <=> (2S,4S)-4-Hydroxy-2,3,4,5-tetrahydrodipicolinate + NADPH + H+ (R04199, EC 1.17.1.8). Catalysed by 4-hydroxy-tetrahydrodipicolinate reductase: A16R_16150.
5) 2,3,4,5-Tetrahydrodipicolinate => N-Acetyl-L-2-amino-6-oxopimelate. 2,3,4,5-Tetrahydrodipicolinate + Acetyl-CoA + H2O <=> N-Acetyl-L-2-amino-6-oxopimelate + CoA (R04364, EC 2.3.1.89). Catalysed by tetrahydrodipicolinate N-acetyltransferase: A16R_42480.
6) N-Acetyl-L-2-amino-6-oxopimelate => N6-Acetyl-LL-2,6-diaminoheptanedioate. N6-Acetyl-LL-2,6-diaminoheptanedioate + 2-Oxoglutarate <=> N-Acetyl-L-2-amino-6-oxopimelate + L-Glutamate (R04467, EC 2.6.1.-). Catalysed by aminotransferase: A16R_42800.
7) N6-Acetyl-LL-2,6-diaminoheptanedioate <=> LL-2,6-Diaminoheptanedioate. N6-Acetyl-LL-2,6-diaminoheptanedioate + H2O <=> Acetate + LL-2,6-Diaminoheptanedioate (R02733, EC 3.5.1.47). Catalysed by N-acetyldiaminopimelate deacetylase: A16R_42470.
8) LL-2,6-Diaminoheptanedioate <=> meso-2,6-Diaminoheptanedioate (R02735, EC 5.1.1.7). Catalysed by diaminopimelate epimerase: A16R_52530.
9) meso-2,6-Diaminoheptanedioate => L-Lysine. meso-2,6-Diaminoheptanedioate <=> L-Lysine + CO2 (R00451, EC 4.1.1.20). Catalysed by diaminopimelate decarboxylase: A16R_15010.

Reaction sequence 2 (genes listed for only part of it):
1) L-Aspartate => 4-Phospho-L-aspartate. Reaction R00480 (A16R_18690, A16R_39890), as in step 1 of reaction sequence 1.
2) 4-Phospho-L-aspartate => L-Aspartate 4-semialdehyde. Reaction R02291 (A16R_39900, A16R_24950), as in step 2 of reaction sequence 1.
3) L-Aspartate 4-semialdehyde => (2S,4S)-4-Hydroxy-2,3,4,5-tetrahydrodipicolinate. Reaction R10147 (A16R_39880, A16R_29080), as in step 3 of reaction sequence 1.
4) (2S,4S)-4-Hydroxy-2,3,4,5-tetrahydrodipicolinate => 2,3,4,5-Tetrahydrodipicolinate. Reaction R04198 (A16R_16150), as in step 4 of reaction sequence 1. Alternatively: Reaction R04199 (A16R_16150), as in step 4 of reaction sequence 1.
5) 2,3,4,5-Tetrahydrodipicolinate => N-Succinyl-2-L-amino-6-oxoheptanedioate. Reaction R04365. No gene is listed for this step.
6) N-Succinyl-2-L-amino-6-oxoheptanedioate <=> N-Succinyl-LL-2,6-diaminoheptanedioate. N-Succinyl-LL-2,6-diaminoheptanedioate + 2-Oxoglutarate <=> N-Succinyl-2-L-amino-6-oxoheptanedioate + L-Glutamate (R04475, EC 2.6.1.17). Catalysed by acetylornithine/N-succinyldiaminopimelate aminotransferase: A16R_30990, A16R_44050.
7) N-Succinyl-LL-2,6-diaminoheptanedioate => LL-2,6-Diaminoheptanedioate. N-Succinyl-LL-2,6-diaminoheptanedioate + H2O <=> Succinate + LL-2,6-Diaminoheptanedioate (R02734, EC 3.5.1.18). Catalysed by succinyl-diaminopimelate desuccinylase: A16R_50110.
8) LL-2,6-Diaminoheptanedioate <=> meso-2,6-Diaminoheptanedioate. Reaction R02735 (A16R_52530), as in step 8 of reaction sequence 1.
9) meso-2,6-Diaminoheptanedioate => L-Lysine. Reaction R00451 (A16R_15010), as in step 9 of reaction sequence 1.

Further reactions:
  2,3,4,5-Tetrahydrodipicolinate <=> LL-2,6-Diaminoheptanedioate. LL-2,6-Diaminoheptanedioate + 2-Oxoglutarate <=> 2,3,4,5-Tetrahydrodipicolinate + L-Glutamate + H2O (R07613, EC 2.6.1.83). Catalysed by LL-diaminopimelate aminotransferase: A16R_59595.
  meso-2,6-Diaminoheptanedioate => UDP-N-acetylmuramoyl-L-alanyl-gamma-D-glutamyl-meso-2,6-diaminopimelate. ATP + UDP-N-acetylmuramoyl-L-alanyl-D-glutamate + meso-2,6-Diaminoheptanedioate <=> ADP + Orthophosphate + UDP-N-acetylmuramoyl-L-alanyl-gamma-D-glutamyl-meso-2,6-diaminopimelate (R02788, EC 6.3.2.13). Catalysed by UDP-N-acetylmuramoyl-L-alanyl-D-glutamate--2,6-diaminopimelate ligase: A16R_41120, A16R_26580.
  UDP-N-acetylmuramoyl-L-alanyl-gamma-D-glutamyl-meso-2,6-diaminopimelate => UDP-N-acetylmuramoyl-L-alanyl-D-glutamyl-6-carboxy-L-lysyl-D-alanyl-D-alanine. ATP + UDP-N-acetylmuramoyl-L-alanyl-gamma-D-glutamyl-meso-2,6-diaminopimelate + D-Alanyl-D-alanine <=> ADP + Orthophosphate + UDP-N-acetylmuramoyl-L-alanyl-D-glutamyl-6-carboxy-L-lysyl-D-alanyl-D-alanine (R04617, EC 6.3.2.10). Catalysed by UDP-N-acetylmuramoyl-tripeptide--D-alanyl-D-alanine ligase: A16R_02640, A16R_22440.
  L-Homoserine <=> L-Aspartate 4-semialdehyde. L-Homoserine + NAD+ <=> L-Aspartate 4-semialdehyde + NADH + H+ (R01773, EC 1.1.1.3). Catalysed by homoserine dehydrogenase: A16R_57340, A16R_20280, A16R_26780.
  L-Homoserine <=> L-Aspartate 4-semialdehyde. L-Homoserine + NADP+ <=> L-Aspartate 4-semialdehyde + NADPH + H+ (R01775, EC 1.1.1.3). Catalysed by homoserine dehydrogenase: A16R_57340, A16R_20280, A16R_26780.

Compounds on the reference map, across all species:
Acetyl-CoA; 2-Oxoglutarate; L-Lysine; L-Aspartate; L-Homoserine; 2-Oxoadipate; L-Aspartate 4-semialdehyde; N6-(L-1,3-Dicarboxypropyl)-L-lysine; LL-2,6-Diaminoheptanedioate; meso-2,6-Diaminoheptanedioate; L-2-Aminoadipate; (R)-2-Hydroxybutane-1,2,4-tricarboxylate; 4-Phospho-L-aspartate; L-2-Amino-6-oxoheptanedioate; 2,3,4,5-Tetrahydrodipicolinate; (Z)-But-1-ene-1,2,4-tricarboxylate; L-2-Aminoadipate 6-semialdehyde; N6-Acetyl-LL-2,6-diaminoheptanedioate; N-Succinyl-LL-2,6-diaminoheptanedioate; N-Succinyl-2-L-amino-6-oxoheptanedioate; UDP-N-acetylmuramoyl-L-alanyl-gamma-D-glutamyl-meso-2,6-diaminopimelate; UDP-N-acetylmuramoyl-L-alanyl-D-glutamyl-6-carboxy-L-lysyl-D-alanyl-D-alanine; alpha-Aminoadipoyl-S-acyl enzyme; N-Acetyl-L-2-amino-6-oxopimelate; L-2-Aminoadipate adenylate; Homoisocitrate; L-Pyrrolysine; LysW-gamma-L-alpha-aminoadipate; LysW-gamma-L-alpha-aminoadipyl 6-phosphate; LysW-gamma-L-alpha-aminoadipate 6-semialdehyde; LysW-gamma-L-lysine; (2S,4S)-4-Hydroxy-2,3,4,5-tetrahydrodipicolinate; (2R,3R)-3-Methylornithine; (2R,3R)-3-Methylornithinyl-N6-lysine; (2R,3R)-3-Methylglutamyl-5-semialdehyde-N6-lysine

The pathway described above: Lysine biosynthesis - Bacillus anthracis A16R
KEGG pathway banr00300
Class: Metabolism > Amino acid metabolism

Modules complete in this genome:
  Lysine biosynthesis, DAP aminotransferase pathway, aspartate => lysine (M00527)
  Lysine biosynthesis, acetyl-DAP pathway, aspartate => lysine (M00525)

Related pathways:
  Glycolysis / Gluconeogenesis; Citrate cycle (TCA cycle); Alanine, aspartate and glutamate metabolism; Glycine, serine and threonine metabolism; Lysine degradation; Peptidoglycan biosynthesis; Pyruvate metabolism
